Arginine and proline metabolism in an organism or community that the file does not name
Subsystem of SRR9220383.asm1 (Gibbons-Lab/2021_microbiome_course_data), a genome-scale metabolic model of an organism or community that the file does not name. It holds 30 reactions and 19 genes.
The model file names no subsystems; reactions are grouped by the subsystem or pathway that their identifiers have in BiGG, VMH, KEGG or MetaCyc, so a group may be only a fragment of its pathway.

1. 4-aminobutyrate transaminase, EC 2.6.1.19
   4-Aminobutanoate + 2-Oxoglutarate => L-Glutamate + Succinic semialdehyde  (cytosol)
   Genes: k141_10_41

2. N-acetylglutamate synthase, EC 2.3.1.1
   Acetyl-CoA + L-Glutamate => N-Acetyl-L-glutamate + CoA + H+  (cytosol)
   Genes: k141_10_42 or k141_10_43

3. Acetylglutamate kinase, EC 2.7.2.8
   N-Acetyl-L-glutamate + ATP => N-Acetyl-L-glutamyl 5-phosphate + ADP  (cytosol)
   Genes: k141_10_42

4. N-acetyl-g-glutamyl-phosphate reductase, EC 1.2.1.38
   N-Acetyl-L-glutamate 5-semialdehyde + NADP+ + Phosphate <=> N-Acetyl-L-glutamyl 5-phosphate + H+ + NADPH  (cytosol)
   Genes: k141_10_44

5. Acetylornithine transaminase, EC 2.6.1.11
   N2-Acetyl-L-ornithine + 2-Oxoglutarate <=> N-Acetyl-L-glutamate 5-semialdehyde + L-Glutamate  (cytosol)
   Genes: k141_10_41

6. Glutamate 5-kinase, EC 2.7.2.11
   ATP + L-Glutamate => ADP + L-Glutamate 5-phosphate  (cytosol)
   Genes: k141_10_4 or k141_15_84

7. Glutamate-5-semialdehyde dehydrogenase, EC 1.2.1.41
   L-Glutamate 5-phosphate + H+ + NADPH => L-Glutamate 5-semialdehyde + NADP+ + Phosphate  (cytosol)
   Genes: k141_10_4

8. L-glutamate 5-semialdehyde dehydratase (spontaneous)
   L-Glutamate 5-semialdehyde => 1-Pyrroline-5-carboxylate + H2O + H+  (cytosol)
   Genes: none (spontaneous)

9. Pyrroline-5-carboxylate reductase, EC 1.5.1.2
   1-Pyrroline-5-carboxylate + 2 H+ + NADPH => NADP+ + L-Proline  (cytosol)
   Genes: k141_12_379

10. Pyrroline-5-carboxylate reductase(nadh), EC 1.5.1.2, 1.5.99.8
   1-Pyrroline-5-carboxylate + 2 H+ + NADH => NAD+ + L-Proline  (cytosol)
   Genes: k141_12_379

11. Ornithine transaminase, EC 2.6.1.13
   2-Oxoglutarate + Ornithine <=> L-Glutamate 5-semialdehyde + L-Glutamate  (cytosol)
   Genes: k141_10_41

12. Glutamate 5 semialdehyde dehydrogenase, EC 1.2.1.41
   L-Glutamate 5-phosphate + H+ + NADH => L-Glutamate 5-semialdehyde + NAD+ + Phosphate  (cytosol)
   Genes: k141_10_4

13. Succinate-semialdehyde dehydrogenase (NAD), EC 1.2.1.16, 1.2.1.24
   H2O + NAD+ + Succinic semialdehyde => 2 H+ + NADH + Succinate  (cytosol)
   Genes: k141_15_158

14. Succinate-semialdehyde dehydrogenase (NADP), EC 1.2.1.16, 1.2.1.79
   H2O + NADP+ + Succinic semialdehyde => 2 H+ + NADPH + Succinate  (cytosol)
   Genes: k141_15_158

15. Acetylornithine deacetylase, EC 3.5.1.14, 3.5.1.16
   N2-Acetyl-L-ornithine + H2O => Acetate + Ornithine  (cytosol)
   Genes: k141_10_105 or k141_10_43

16. Ornithine carbamoyltransferase, EC 2.1.3.3
   Carbamoyl phosphate + Ornithine <=> L-Citrulline + H+ + Phosphate  (cytosol)
   Genes: k141_10_40

17. Argininosuccinate synthase, EC 6.3.4.5
   L-Aspartate + ATP + L-Citrulline => AMP + N(omega)-(L-Arginino)succinate + H+ + Diphosphate  (cytosol)
   Genes: k141_10_37 or k141_10_38

18. Argininosuccinate lyase, EC 4.3.2.1
   N(omega)-(L-Arginino)succinate <=> L-Arginine + Fumarate  (cytosol)
   Genes: k141_10_37 or k141_12_445

19. L Arginine pyruvate transaminase, EC 2.6.1.84
   L-Arginine + Pyruvate <=> 2-Oxoarginine + L-Alanine  (cytosol)
   Genes: k141_15_85

20. Adenosylmethionine decarboxylase, EC 4.1.1.50
   S-Adenosyl-L-methionine + H+ => S-Adenosylmethioninamine + CO2  (cytosol)

21. Spermidine synthase, EC 2.5.1.16
   S-Adenosylmethioninamine + Putrescine => 5-Methylthioadenosine + H+ + Spermidine  (cytosol)

22. Methylthioadenosine nucleosidase, EC 3.2.2.16, 3.2.2.9
   5-Methylthioadenosine + H2O => 5-Methylthio-D-ribose + Adenine  (cytosol)
   Genes: k141_15_114

23. 5-methylthioribose kinase, EC 2.7.1.100
   5-Methylthio-D-ribose + ATP => 5-Methylthio-5-deoxy-D-ribose 1-phosphate + ADP + H+  (cytosol)

24. 5-methylthioribose-1-phosphate isomerase, EC 5.3.1.23
   5-Methylthio-5-deoxy-D-ribose 1-phosphate <=> 5-Methylthio-5-deoxy-D-ribulose 1-phosphate  (cytosol)

25. 5-Methylthio-5-deoxy-D-ribulose 1-phosphate dehydratase, EC 4.2.1.109
   5-Methylthio-5-deoxy-D-ribulose 1-phosphate => 2,3-diketo-5-methylthio-1-phosphopentane + H2O  (cytosol)

26. Carbamoyl-phosphate synthase (glutamine-hydrolysing), EC 6.3.5.5
   2 ATP + L-Glutamine + H2O + Bicarbonate => 2 ADP + Carbamoyl phosphate + L-Glutamate + 2 H+ + Phosphate  (cytosol)
   Genes: k141_12_203 or k141_12_465 or k141_12_466 or (k141_12_465 and k141_12_466) or (k141_12_465 and k141_15_52)

27. L erythro 4 Hydroxyglutamate2 oxoglutarate aminotransferase, EC 2.6.1.23
   2-Oxoglutarate + L erythro 4 Hydroxyglutamate => 4 Hydroxy 2 oxoglutarate + L-Glutamate  (cytosol)
   Genes: k141_15_85

28. L hydroxyproline reductase  NADP, EC 1.5.1.12, 1.5.1.2
   L 1 Pyrroline 3 hydroxy 5 carboxylate + 2 H+ + NADPH <=> Trans 4 Hydroxy L proline + NADP+  (cytosol)
   Genes: k141_12_379

29. Trans-4-Hydroxy-L-proline:NAD+ 5-oxidoreductase Arginine and proline metabolism EC:1.5.1.2, EC 1.5.1.12
   Trans 4 Hydroxy L proline + NAD+ <=> L 1 Pyrroline 3 hydroxy 5 carboxylate + 2 H+ + NADH  (cytosol)
   Genes: k141_12_379

30. L-1-pyrroline-3-hydroxy-5-carboxylate dehydrogenase, EC 1.2.1.88, 1.5.1.12
   L 1 Pyrroline 3 hydroxy 5 carboxylate + 2 H2O + NAD+ => L erythro 4 Hydroxyglutamate + H+ + NADH  (cytosol)